# Cardiolipin Biosynthesis CL(12:0/14:0/14:1(11Z)/20:0) (SMP0005337, PW006135)

Organism: Saccharomyces cerevisiae
Category: Metabolite Pathway / Metabolic

## Reactions
1. Hydrogen Ion + Glycerone phosphate + NADPH => NADP + Glycerol 3-phosphate
2. (2E)-Hexadecenoyl-CoA + Glycerol 3-phosphate => Coenzyme A + 1-palmitoylglycerol 3-phosphate; enzyme: Glycerol-3-phosphate O-acyltransferase (GPT2, SCT1)
3. Palmityl-CoA + 1-palmitoylglycerol 3-phosphate => Coenzyme A + PA(12:0/14:0); enzyme: oleoyl-CoA: lysophosphatidate acyltransferase (LOA1, ALE1, TGL4, SLC1, TGL5)
4. Transport: PA(12:0/14:0) [Mitochondrial Outer Membrane] => PA(12:0/14:0) [Inner Membrane]; transporter: Ups1/Mdm35p heterodimer (UPS1, MDM35)
5. Transport: PA(12:0/14:0) [Endoplasmic Reticulum] => PA(12:0/14:0) [Mitochondrial Outer Membrane]; transporter: ERMES COMPLEX (MMM1, MDM12, MDM10, MDM34)
6. Cytidine triphosphate + Hydrogen Ion + PA(12:0/14:0) => CDP-DG(12:0/14:0) + Pyrophosphate; enzyme: Phosphatidate cytidylyltransferase (CDS1, TAM41); EC 2.7.7.41
7. CDP-DG(12:0/14:0) + Glycerol 3-phosphate => Cytidine monophosphate + PGP(16:0/16:0) + Hydrogen Ion; enzyme: CDP-diacylglycerol--glycerol-3-phosphate 3-phosphatidyltransferase (PGS1); EC 2.7.8.5
8. Water + PGP(16:0/16:0) => PG(16:0/16:0) + Phosphate; enzyme: Phosphatidylglycerophosphatase GEP4, mitochondrial (GEP4); EC 3.1.3.27
9. PG(16:0/16:0) + CDP-DG(14:1(11Z)/20:0) => Cytidine monophosphate + CL(12:0/14:0/14:1(11Z)/20:0) + Hydrogen Ion; enzyme: Cardiolipin synthase (CMP-forming) (CRD1); EC 2.7.8.41
10. CL(12:0/14:0/14:1(11Z)/20:0) => CL(12:0/14:0/14:1(11Z)/20:0) (the change is not specified)
11. CL(12:0/14:0/14:1(11Z)/20:0) => 1-MLCL(0:0/16:0/16:0/16:0); enzyme: lipase Cldp1 (CENPK1137D_3078)
12. 1-MLCL(0:0/16:0/16:0/16:0) => 2-MLCL(16:0/16:0/16:0/0:0)
13. 2-MLCL(16:0/16:0/16:0/0:0) => 2-MLCL(16:0/16:0/16:0/0:0) (the change is not specified)
14. 2-MLCL(16:0/16:0/16:0/0:0) => CL(12:0/14:0/14:1(11Z)/20:0); enzyme: transacylase Taz1p (CENPK1137D_1833)

## Proteins
Glycerol-3-phosphate O-acyltransferase 2 (GPT2, P36148); Glycerol-3-phosphate O-acyltransferase 1 (SCT1, P32784); acyl-CoA:lyso-phospholipid acyltransferase (ALE1, Q08548); Probable 1-acyl-sn-glycerol-3-phosphate acyltransferase (SLC1, P33333); Lipase 4 (TGL4, P36165); Lysophosphatidic acid:oleoyl-CoA acyltransferase 1 (LOA1, Q06508); Lipase 5 (TGL5, Q12043); CDP-diacylglycerol--glycerol-3-phosphate 3-phosphatidyltransferase (PGS1, P25578); Phosphatidate cytidylyltransferase, mitochondrial (TAM41, P53230); Phosphatidylglycerophosphatase GEP4, mitochondrial (GEP4, P38812); Protein UPS1, mitochondrial (UPS1, Q05776); Mitochondrial distribution and morphology protein 34 (MDM34, P53083); Phosphatidate cytidylyltransferase (CDS1, P38221); Mitochondrial distribution and morphology protein 35 (MDM35, O60200); Maintenance of mitochondrial morphology protein 1 (MMM1, P41800); Mitochondrial distribution and morphology protein 10 (MDM10, P18409); Mitochondrial distribution and morphology protein 12 (MDM12, Q92328); Cardiolipin synthase (CMP-forming) (CRD1, Q07560); lipase Cldp1 (CENPK1137D_3078, N1P9W4); transacylase Taz1p (CENPK1137D_1833, N1NWI7)

## Metabolites
(2E)-Hexadecenoyl-CoA; 1-MLCL(0:0/16:0/16:0/16:0); 1-palmitoylglycerol 3-phosphate; 2-MLCL(16:0/16:0/16:0/0:0); CDP-DG(12:0/14:0); CDP-DG(14:1(11Z)/20:0); CL(12:0/14:0/14:1(11Z)/20:0); Coenzyme A; Cytidine monophosphate; Cytidine triphosphate; Glycerol 3-phosphate; Glycerone phosphate; Hydrogen Ion; NADP; NADPH; PA(12:0/14:0); PG(16:0/16:0); PGP(16:0/16:0); Palmityl-CoA; Phosphate; Pyrophosphate; Water

## Description
The biosynthesis of cardiolipin (CL) begins in the endoplasmic reticulum. Glycerone phosphate interacts with an NADPH resulting in the release of NADP and glycerol 3-phosphate. Glycerol 3-phosphate reacts with glycerol-3-phosphate O-acyltransferase resulting in the release of 1-acyl-sn-glycerol 3-phosphate (lysophosphatidic acid or LysoPA). The resulting compound reacts with an acyl-CoA via lysophosphatidate acyltransferase, resulting in the release of a phosphatidic acid (PA or 1,2-diacyl-sn-glycerol 3-phosphate). Phosphatidic acid is transported to the mitochondrial outer membrane. Once in, it gets transported into the mitochondrial inner membrane. The phosphatidic acid reacts with cytidine triphosphate through a phosphatidate cytidyltransferase resulting in the release of a CDP-diacylglycerol (CDP-DG). The resulting compound reacts with a glycerol 3-phosphate through a CDP-diacylglycerol-glycerol-3-phosphate 3-phosphatidyltransferase resulting in the release of cytidine monophosphate and phosphatidylglycerophosphate (PGP). PGP reacts with phosphatidylglycerophosphatase GEP4 resulting in the release of phosphatidylglycerol (PG). PG reacts with a CDP-DG through a cardiolipin synthase resulting in the release of CL and cytidine monophosphate. Cardiolipin remodelling begins with the removal of an acyl chain to form 1-monolysocardiolipin (1-MLCL) via the lipase Cld1p. This is followed by the enzyme Taz1p transferring an acyl chain from a phospholipid (e.g. phosphatidylcholine) to reform cardiolipin.

## References
PMID 8196651, PMID 7961476, PMID 15210723, PMID 7476212, PMID 8789261, PMID 9169874, PMID 11544256, PMID 8196765, PMID 24374639, PMID 7608137, PMID 1332308, PMID 8972579, PMID 8203164